One subsystem of reduced_model_S3 (LewisLabUCSD/iCHO3K), a genome-scale metabolic model of an organism or community that the file does not name: 71 reactions and 115 genes.

1. Lactosylceramide 4-alpha-galactosyltransferase
   galactosyl glucosyl ceramide + udpgalactose → H+ + udp c9h11n2o12p2 + trihexosyl ceramide  (cytosol)
   Genes: A4galt

2. Alkaline Ceramidase 3 (Acer3)
   h2o + phytoceramide → r total + phytosphingosine  (endoplasmic reticulum)
   Genes: Acer3

3. Arylsulfatase A
   h2o + sulfatide galactocerebroside → H+ + sulfate + d-galactosyl-n-acylsphingosine  (lysosome)
   Genes: Arsa

4. Galactocerebrosidase
   h2o + d-galactosyl-n-acylsphingosine → d-galactose + n-acylsphingosine  (lysosome)
   Genes: Galc

5. N-acylsphingosine amidohydrolase
   h2o + n-acylsphingosine → rtotal c + sphingosine cytosol  (lysosome)
   Genes: Asah1

6. Beta-1,3-galactosyltransferase 3
   udp-n-acetyl-d-galactosamine + trihexosyl ceramide → H+ + udp c9h11n2o12p2 + globoside  (Golgi apparatus)
   Genes: B3galnt1

7. Beta-1,3-galactosyltransferase 5
   udpgalactose + globoside → H+ + udp c9h11n2o12p2 + galactosylgloboside  (Golgi apparatus)
   Genes: B3galt5

8. UDP-GlcNAc:betaGal beta-1,3-N-acetylglucosaminyltransferase 3, Golgi apparatus
   udp-n-acetyl-d-glucosamine + galactosylgloboside → H+ + udp c9h11n2o12p2 + glcnac-gal globoside  (Golgi apparatus)
   Genes: Gcnt3 or LOC100760161 or LOC100764057

9. UDP-GlcNAc:betaGal beta-1,3-N-acetylglucosaminyltransferase 3, Golgi apparatus
   udpgalactose + glcnac-gal globoside → H+ + udp c9h11n2o12p2 + gal-glcnac-gal globoside  (Golgi apparatus)
   Genes: B4galt1 or B4galt2 or B4galt3 or B4galt4

10. globoside alpha-1,3-N-acetylgalactosaminyltransferase 1
   udp-n-acetyl-d-galactosamine + globoside → H+ + udp c9h11n2o12p2 + alpha galnac globoside  (Golgi apparatus)
   Genes: Gbgt1

11. UDP-GlcNac:Betagal Beta-1, 3-N-Acetylglucosaminyltransferase 3, Golgi Apparatus
   udpgalactose + d-glucosyl-n-acylsphingosine → H+ + udp c9h11n2o12p2 + galactosyl glucosyl ceramide  (Golgi apparatus)
   Genes: B3gnt3

12. Beta-1,4 N-acetylgalactosaminyltransferase
   udp-n-acetyl-d-galactosamine + galactosyl glucosyl ceramide → H+ + udp c9h11n2o12p2 + gibberellin a2  (Golgi apparatus)
   Genes: B4galnt1

13. Beta-1,3-galactosyltransferase 4
   udpgalactose + gibberellin a2 → H+ + udp c9h11n2o12p2 + gibberellin a1(1-)  (Golgi apparatus)
   Genes: B3galt4

14. CMP-N-acetylneuraminate-beta-galactosamide-alpha-2,3-sialyltransferase, Golgi apparatus
   cmp-n-acetylneuraminate + gibberellin a1(1-) → H+ + cmp c9h12n3o8p + gm1b  (Golgi apparatus)
   Genes: St3gal2

15. Alpha-N-acetylgalactosaminide alpha-2,6-sialyltransferase 3
   cmp-n-acetylneuraminate + gm1b → H+ + cmp c9h12n3o8p + n-acetylneuraminosyl-d-galactosyl-n-acetyl-d-galactosaminyl-(n-acetylneuraminosyl)-d-galactosyl-d-glucosylceramide dianion  (Golgi apparatus)
   Genes: St6galnac3 or St6galnac6 or St6galnac5 or St6galnac4

16. Alpha-N-acetylgalactosaminide alpha-2,6-sialyltransferase 2
   cmp-n-acetylneuraminate + n-acetylneuraminosyl-d-galactosyl-n-acetyl-d-galactosaminyl-(n-acetylneuraminosyl)-d-galactosyl-d-glucosylceramide dianion → H+ + cmp c9h12n3o8p + gt1aalpha  (Golgi apparatus)
   Genes: LOC113836690

17. Alpha-N-acetylgalactosaminide alpha-2,6-sialyltransferase 2
   cmp-n-acetylneuraminate + gt1aalpha → H+ + cmp c9h12n3o8p + gq1balpha  (Golgi apparatus)
   Genes: St8sia1

18. Lactosylceramide alpha-2,3-sialyltransferase, Golgi apparatus
   galactosyl glucosyl ceramide + cmp-n-acetylneuraminate → H+ + cmp c9h12n3o8p + alpha-n-acetylneuraminosyl-(2->3)-beta-d-galactosyl-(1->4)-beta-d-glucosylceramide(1-); gm3  (Golgi apparatus)
   Genes: St3gal5

19. Beta-1,4 N-acetylgalactosaminyltransferase
   udp-n-acetyl-d-galactosamine + alpha-n-acetylneuraminosyl-(2->3)-beta-d-galactosyl-(1->4)-beta-d-glucosylceramide(1-); gm3 → H+ + udp c9h11n2o12p2 + n-acetyl-beta-d-galactosaminyl-(1->4)-[alpha-n-acetylneuraminosyl-(2->3)]-beta-d-galactosyl-beta-d-glucosyl-(1<->1)-ceramide anion  (Golgi apparatus)
   Genes: B4galnt1

20. Beta-1,3-galactosyltransferase 4
   udpgalactose + n-acetyl-beta-d-galactosaminyl-(1->4)-[alpha-n-acetylneuraminosyl-(2->3)]-beta-d-galactosyl-beta-d-glucosyl-(1<->1)-ceramide anion → H+ + udp c9h11n2o12p2 + ganglioside gm1  (Golgi apparatus)
   Genes: B3galt4

21. CMP-N-acetylneuraminate-beta-galactosamide-alpha-2,3-sialyltransferase, Golgi apparatus
   cmp-n-acetylneuraminate + ganglioside gm1 → H+ + cmp c9h12n3o8p + n-acetylneuraminosyl-d-galactosyl-n-acetyl-d-galactosaminyl-(n-acetylneuraminosyl)-d-galactosyl-d-glucosylceramide dianion  (Golgi apparatus)
   Genes: St3gal2

22. Beta-Galactosidase, Lysosomal
   h2o + gd1b → d-galactose + gd2  (lysosome)
   Genes: Glb1

23. Hexosaminidase A, Lysosomal
   h2o + gd2 → n-acetyl-d-galactosamine + gd3  (lysosome)
   Genes: (Hexa and LOC100756663) or LOC100756951 or LOC100766960

24. Galactosylceramide sulfotransferase, EC 2.8.2.11
   digalactosylceramide + 3'-phosphoadenosine 5'-phosphosulfate; (2r,3s,4r,5r)-5-(6-amino-9h-purin-9-yl)-4-hydroxy-2-({[(sulfonatooxy)phosphinato]oxy}methyl)oxolan-3-yl phosphate → H+ + adenosine 3',5'-bismonophosphate + digalactosylceramidesulfate  (Golgi apparatus)
   Genes: Gal3st1 or Gal3st2

25. Beta-1,4 N-acetylgalactosaminyltransferase
   udp-n-acetyl-d-galactosamine + gd3 → H+ + udp c9h11n2o12p2 + gd2  (Golgi apparatus)
   Genes: B4galnt1

26. Beta-1,3-galactosyltransferase 4
   udpgalactose + gd2 → H+ + udp c9h11n2o12p2 + gd1b  (Golgi apparatus)
   Genes: B3galt4

27. CMP-N-acetylneuraminate-beta-galactosamide-alpha-2,3-sialyltransferase, Golgi apparatus
   cmp-n-acetylneuraminate + gd1b → H+ + cmp c9h12n3o8p + gt1b  (Golgi apparatus)
   Genes: St3gal2

28. sialytransferase 7 ((alpha-N-acetylneuraminyl 2,3-betagalactosyl-1,3)-N-acetyl galactosaminide alpha-2,6-sialytransferase) F
   cmp-n-acetylneuraminate + gt1b → H+ + cmp c9h12n3o8p + gq1balpha  (Golgi apparatus)
   Genes: St6galnac6

29. Ganglioside O-acetylation
   acetyl-coa + gd3 → CoA + 9-o-acetylated gd3  (cytosol)
   Genes: Slc33a1

30. Ganglioside O-acetylation
   acetyl-coa + gd3 → CoA + 9-o-acetylated gd3  (Golgi apparatus)
   Genes: Slc33a1

31. Ganglioside O-acetylation
   acetyl-coa + gt3 → CoA + 9-o-acetylated gt3  (cytosol)
   Genes: Slc33a1

32. Ganglioside O-acetylation
   acetyl-coa + gt3 → CoA + 9-o-acetylated gt3  (Golgi apparatus)
   Genes: Slc33a1

33. galactosidase, alpha
   h2o + digalactosylceramide → d-galactose + d-galactosyl-n-acylsphingosine  (lysosome)
   Genes: Gla

34. HMR 0765
   d-glucosyl-n-acylsphingosine + udpgalactose → H+ + udp c9h11n2o12p2 + galactosyl glucosyl ceramide  (endoplasmic reticulum)
   Genes: Glt8d1 or B4galt7 or Pigv or Pigb or Pomgnt1 or B4galt1 or Uggt2 or Galntl5 or Galnt7 or B4galt2 or A4gnt or B4galt6 or Glt8d2 or B4galt4 or LOC100760777 or Stt3a or Uggt1 or B4galnt3 or Pigm or Ogt or Gbgt1 or B3gnt7 or B4galt5 or B4galt3 or B3galt2 or B3galnt2 or Poglut1 or Stt3b or B4galnt2 or Mgat5b or B3gnt2 or B3galt1 or Fut9 or Fut10 or B3gntl1 or B3gnt4 or B3gnt5 or B3gnt8 or B3gnt3 or Fut7 or B3galt5 or B3glct or Fut4 or Fut11 or B3gnt6 or LOC100761532 or Mgat4d or B3gnt9 or Alg1

35. N-acetylgalactosaminidase, alpha-
   H+ + udp c9h11n2o12p2 + alpha galnac globoside → udp-n-acetyl-d-galactosamine + globoside  (lysosome)
   Genes: Naga

36. Sialidase, Lysosomal (Neu1)
   h2o + alpha-n-acetylneuraminosyl-(2->3)-beta-d-galactosyl-(1->4)-beta-d-glucosylceramide(1-); gm3 → n-acetylneuraminate + galactosyl glucosyl ceramide  (lysosome)
   Genes: Glb1 and Neu1 and Ctsa and Galns

37. Beta-galactosidase
   h2o + galactosyl glucosyl ceramide → d-galactose + d-glucosyl-n-acylsphingosine  (lysosome)
   Genes: (Galns and Glb1 and Ctsa) or (Glb1 and Ctsa)

38. Glucosylceramidase
   h2o + d-glucosyl-n-acylsphingosine → d-glucose + n-acylsphingosine  (lysosome)
   Genes: Gba1

39. Sialidase, Cytosol (Neu2)
   h2o + gd1b → n-acetylneuraminate + ganglioside gm1  (cytosol)
   Genes: Neu2

40. Sialidase, Cytosol (Neu2)
   h2o + ganglioside gm1 → n-acetylneuraminate + gibberellin a1(1-)  (cytosol)
   Genes: Neu2

41. Sialidase, Plasma Membrane (Neu3)
   h2o + n-acetylneuraminosyl-d-galactosyl-n-acetyl-d-galactosaminyl-(n-acetylneuraminosyl)-d-galactosyl-d-glucosylceramide dianion → ganglioside gm1 + n-acetylneuraminate  (extracellular space)
   Genes: Neu3

42. Sialidase, Plasma Membrane (Neu3)
   h2o + gd2 → n-acetyl-beta-d-galactosaminyl-(1->4)-[alpha-n-acetylneuraminosyl-(2->3)]-beta-d-galactosyl-beta-d-glucosyl-(1<->1)-ceramide anion + n-acetylneuraminate  (extracellular space)
   Genes: Neu3

43. Hexosaminidase A, Plasma Membrane
   h2o + n-acetyl-beta-d-galactosaminyl-(1->4)-[alpha-n-acetylneuraminosyl-(2->3)]-beta-d-galactosyl-beta-d-glucosyl-(1<->1)-ceramide anion → n-acetyl-d-galactosamine + alpha-n-acetylneuraminosyl-(2->3)-beta-d-galactosyl-(1->4)-beta-d-glucosylceramide(1-); gm3  (extracellular space)
   Genes: (Hexa and LOC100756663) or LOC100756951 or (LOC100766960 and Gm2a)

44. Sialidase, Plasma Membrane (Neu3)
   h2o + alpha-n-acetylneuraminosyl-(2->3)-beta-d-galactosyl-(1->4)-beta-d-glucosylceramide(1-); gm3 → galactosyl glucosyl ceramide + n-acetylneuraminate  (extracellular space)
   Genes: Neu3

45. Beta-Galactosidase, Plasma Membrane
   h2o + galactosyl glucosyl ceramide → d-galactose + d-glucosyl-n-acylsphingosine  (extracellular space)
   Genes: Glb1

46. Sialidase, Nucleus (Neu3 Or Neu1)
   h2o + n-acetylneuraminosyl-d-galactosyl-n-acetyl-d-galactosaminyl-(n-acetylneuraminosyl)-d-galactosyl-d-glucosylceramide dianion → n-acetylneuraminate + ganglioside gm1  (nucleus)
   Genes: Neu3 or Neu1

47. Sialidase, Plasma Membrane (Neu3)
   h2o + gm1b → n-acetylneuraminate + gibberellin a1(1-)  (extracellular space)
   Genes: Neu3

48. sphingoid base-phosphate phosphatase (sphinganine 1-phosphatase), endoplasmic reticulum, EC 3.1.3, 3.1.3.-, 3.1.3.4
   h2o + sphinganine 1 phosphate c18h39no5p → phosphate + sphinganine c18h40no2  (endoplasmic reticulum)
   Genes: Sgpp1 or Sgpp2

49. sphingoid base-phosphate phosphatase (sphinganine 1-phosphatase), endoplasmic reticulum, EC 3.1.3.4
   h2o + sphingosine 1-phosphate → phosphate + sphingosine cytosol  (endoplasmic reticulum)
   Genes: Sgpp1 or Sgpp2

50. serine C-palmitoyltransferase, EC 2.3.1.50
   H+ + l-serine + palmitoyl-coa (n-c16:0coa) → co2 + CoA + 3 dehydrosphinganine c18h38no2  (cytosol)
   Genes: (Sptlc1 and Sptlc2) or (Sptlc1 and Sptlc3)

51. 3-Dehydrosphinganine reductase, EC 1.1.1.102
   H+ + NADPH + 3 dehydrosphinganine c18h38no2 → NADP+ + sphinganine c18h40no2  (cytosol)
   Genes: Kdsr

52. Sphingosine N-Acyltransferase
   sphinganine c18h40no2 + rtotal2coa c → H+ + CoA + dihydroceramide  (cytosol)
   Genes: Cers4 or Cers5 or Cers2 or Cers3 or Cers6 or Cers1

53. Sphingolipid C-4 Hydroxylase (Des2)
   H+ + o2 + NADPH + dihydroceramide → h2o + NADP+ + phytoceramide  (cytosol)
   Genes: Degs2

54. dihydroceramide desaturase
   FAD + dihydroceramide → FADH2 + n-acylsphingosine  (cytosol)
   Genes: LOC100760423 or Degs2

55. Ceramide kinase
   atp c10h12n5o13p3 + n-acylsphingosine → H+ + adp c10h12n5o10p2 + ceramide 1-phosphate(2-)  (cytosol)
   Genes: Cerk

56. Sphingosine N-Acyltransferase
   H+ + CoA + n-acylsphingosine → sphingosine cytosol + rtotal2coa c  (cytosol)
   Genes: Cers4 or Cers5 or Cers2 or Cers3 or Cers6 or Cers1

57. sphingosine kinase 2, EC 2.7.1.91
   atp c10h12n5o13p3 + sphingosine cytosol → H+ + adp c10h12n5o10p2 + sphingosine 1-phosphate  (cytosol)
   Genes: Sphk2 or Sphk1

58. sphinganine-1-phosphate palmitaldehyde-lyase
   sphingosine 1-phosphate → ethanolamine phosphate c2h7no4p + hexadecenal  (cytosol)
   Genes: Sgpl1

59. hexadecanal:NADP+ delta2-oxidoreductase
   H+ + NADPH + hexadecenal → NADP+ + hexadecanal c16h32o  (cytosol)

60. Sphingomyelin synthase (cho)
   phosphatidylcholine + n-acylsphingosine → Diacylglycerol + sphingomyelin betaine  (cytosol)
   Genes: Sgms1 or Sgms2

61. Sphingomyelin Phosphodiesterase
   h2o + sphingomyelin betaine → H+ + n-acylsphingosine + choline phosphate c5h13no4p  (cytosol)
   Genes: Smpd3 or Smpd2 or Smpd4 or Smpd1 or Enpp7

62. Ceramide Glucosyltransferase, EC 2.4.1.80
   udpglucose + n-acylsphingosine → H+ + udp c9h11n2o12p2 + d-glucosyl-n-acylsphingosine  (cytosol)
   Genes: Ugcg

63. Glucosylceramidase
   h2o + d-glucosyl-n-acylsphingosine → d-glucose + n-acylsphingosine  (cytosol)
   Genes: Gba1 or Gba2

64. HMR_0715
   H+ + o2 + NADPH + dihydroceramide → h2o + NADP+ + phytoceramide-pool  (cytosol)
   Genes: Degs2

65. Phytoceramide Amidohydrolase
   H+ + h2o + phytoceramide-pool → r total 2 position + phytosphingosine  (cytosol)
   Genes: Acer3 or Asah1 or Acer1 or Acer2 or Asah2

66. Ceramidase
   H+ + h2o + dihydroceramide ⇌ sphinganine c18h40no2 + r total 2 position  (cytosol)
   Genes: Acer3 or Asah1 or Acer1 or Acer2 or Asah2

67. sphingolipid long chain base kinase (sphinganine), EC 2.7.1.91
   atp c10h12n5o13p3 + sphinganine c18h40no2 → H+ + adp c10h12n5o10p2 + sphinganine 1 phosphate c18h39no5p  (cytosol)
   Genes: Sphk2 or Sphk1

68. 3-sn-phosphatidate phosphohydrolase Sphingolipid metabolism EC:3.1.3.4
   h2o + sphinganine 1 phosphate c18h39no5p → phosphate + sphinganine c18h40no2  (cytosol)
   Genes: Sgpp1 or Sgpp2

69. Sphingosine Kinase 1
   atp c10h12n5o13p3 + phytosphingosine → H+ + adp c10h12n5o10p2 + phytosphingosine-1-phosphate  (cytosol)
   Genes: Sphk1

70. sphingomyelin phosphodiesterase 3, neutral membrane (neutral sphingomyelinase II)
   h2o + sphingomyelin betaine → H+ + choline phosphate c5h13no4p + n-acylsphingosine  (lysosome)
   Genes: Smpd1

71. Sphingomyelin Synthase 1 Or Sphingomyelin Synthase 2
   n-acylsphingosine + phosphatidylcholine → sphingomyelin betaine + Diacylglycerol  (Golgi apparatus)
   Genes: Sgms2 or Sgms1

Genes: Sgpl1, Kdsr, A4galt, Acer3, Arsa, Asah1, B3galnt1, B3galt4, B3galt5, Gcnt3, LOC100760161, LOC100764057, B4galt1, B4galt2, B4galt3, B4galt4, B3gnt3, Glb1, Cerk, Degs2, LOC100760423, Gal3st1, Gal3st2, Galc, B4galnt1, Slc33a1, Gba1, Gba2, Gbgt1, Gla, Galns, Ctsa, Hexa, LOC100756663, LOC100756951, LOC100766960, Gm2a, Acer1, Acer2, Asah2, Cers4, Cers5, Cers2, Cers3, Cers6, Cers1, Glt8d1, B4galt7, Pigv, Pigb, Pomgnt1, Uggt2, Galntl5, Galnt7, A4gnt, B4galt6, Glt8d2, LOC100760777, Stt3a, Uggt1, B4galnt3, Pigm, Ogt, B3gnt7, B4galt5, B3galt2, B3galnt2, Poglut1, Stt3b, B4galnt2, Mgat5b, B3gnt2, B3galt1, Fut9, Fut10, B3gntl1, B3gnt4, B3gnt5, B3gnt8, Fut7, B3glct, Fut4, Fut11, B3gnt6, LOC100761532, Mgat4d, B3gnt9, Alg1, Naga, Neu1, Neu2, Neu3, Sgpp1, Sgpp2, Sptlc1, Sptlc2, Sptlc3, St3gal5, Sphk2, Sphk1, Smpd1, Smpd3, Smpd2, Smpd4, Enpp7, Sgms1, Sgms2, St3gal2, LOC113836690, St8sia1, St6galnac3, St6galnac6, St6galnac5, St6galnac4, Ugcg

Subsystem: SPHINGOLIPID METABOLISM